Path2Models BMID000000142567: Biosynthesis of vancomycin group antibiotics
Organism: Candidatus Liberibacter asiaticus str. gxpsy
1 reaction and 1 gene.
The model assigns no subsystems; reactions are grouped by the KEGG pathway of their KEGG reaction, so a group may be only a fragment of its pathway. Arrows are two-way because the pipeline did not curate directions.

1. dTDPglucose 4,6-hydro-lyase (MNXR5009_i), EC 4.2.1.46
   H2O + dTDP-4-dehydro-6-deoxy-alpha-D-glucose <=> dTDP-alpha-D-glucose  (intracellular)
   Genes: WSI_03930